PWY-7485, PWY-7483 in an organism or community that the file does not name
Subsystem of Generated from BioCyc Pathway/Genome Database (bernardnguyen/RetSynth), a genome-scale metabolic model of an organism or community that the file does not name. It holds 5 reactions and 9 genes.

1. RXN-15413, EC 4.2.1.-
   3,5,7,9,11,13,15,17,19-nonaoxoicosanoate → 3,5-dioxo-6-[4,5,7-trihydroxy-3-(3-oxobutanoyl)naphthalen-2-yl]hexanoate + 2 H2O  (CCO-CYTOSOL)
   Genes: (G-18069) or (G-18061)

2. ElmJ (RXN-15412), EC 4.2.1.-
   3,5-dioxo-6-[4,5,7-trihydroxy-3-(3-oxobutanoyl)naphthalen-2-yl]hexanoate → tetracenomycin F2 + H2O  (CCO-CYTOSOL)
   Genes: (G-18074) or (G-18062)

3. ElmI (RXN-15056), EC 4.2.1.154
   tetracenomycin F2 → tetracenomycin F1 + H2O  (CCO-CYTOSOL)
   Genes: (G-18073) or (G-18063)

4. ElmH (RXN-14695), EC 1.13.12.21
   tetracenomycin F1 + oxygen → tetracenomycin D3 + H2O + H+  (CCO-CYTOSOL)
   Genes: (G-18064) or (G-17613)

5. RXN-15409, EC 2.1.1.-
   tetracenomycin D3 + S-adenosyl-L-methionine → tetracenomycin B3 + S-adenosyl-L-homocysteine  (CCO-CYTOSOL)
   Genes: (G-18069) or (G-18065)